One subsystem of 699037.5 (emmamglass/PATHGENN), a genome-scale metabolic model of Clostridioides difficile M68: 8 reactions and 16 genes.
The model file names no subsystems; reactions are grouped by the subsystem or pathway that their identifiers have in BiGG, VMH, KEGG or MetaCyc, so a group may be only a fragment of its pathway.
Identifiers like toc:Toce_0214 are KEGG genes, often of other species, which seem to stand in for this genome's matching genes.

reaction | equation | compartment | EC | gene rule | PMID
primary_alcohol:NAD+ oxidoreductase | 1-Alcohol + NAD <-> RCHO + NADH + H+ | cytosol | 1.1.1.1, 1.1.1.71 | toc:Toce_0214 or pdc:CDIF630_03291 or pdc:CDIF630_03250 or cdf:CD630_03340 | -
Aldehyde:NAD+ oxidoreductase | H2O + NAD + RCHO <-> Fatty acid + NADH + 2 H+ | cytosol | 1.2.1.3, 1.2.1.5 | cdc:CD196_2070 | -
Acetyl-Coa C-Acyltransferase, Putative / 3-Ketoacyl-Coa Thiolase, Putative | 2 Acetyl-CoA <-> CoA + Acetoacetyl-CoA | cytosol | 2.3.1.9 | cdf:CD630_10590 or cdf:CD630_29700 or cdc:CD196_2517 | -
Butanoyl-CoA:oxygen 2-oxidoreductase | FAD + Butyryl-CoA <-> Crotonyl-CoA + FADH2 | cytosol | 1.3.3.6, 1.3.8.1, 1.3.99.- | psyt:DSAG12_01122 or acac:EYQ97_00785 or fnu:FN1424 or nth:Nther_1881 or cdf:CD630_10540 or ctc:CTC_01387 | -
Probable Enoyl-Coa Hydratase/Isomerase | H2O + Crotonyl-CoA <-> (S)-3-Hydroxybutyryl-CoA | cytosol | 4.2.1.-, 4.2.1.17, 4.2.1.55 | pdc:CDIF630_00919 or cdc:CD196_0934 | -
Lauroyl-CoA:(acceptor) 2,3-oxidoreductase | (2E)-Dodecenoyl-CoA + FADH2 -> Lauroyl-CoA + FAD | cytosol | 1.3.3.6, 1.3.99.-, 1.3.99.13 | psyt:DSAG12_01122 | -
Octanoyl-CoA:oxygen 2-oxidoreductase | (2E)-Octenoyl-CoA + FADH2 -> Octanoyl-CoA + FAD | cytosol | 1.3.3.6, 1.3.99.-, 1.3.99.13 | psyt:DSAG12_01122 | -
Decanoyl-CoA:(acceptor) 2,3-oxidoreductase | (2E)-Decenoyl-CoA + FADH2 -> Decanoyl-CoA + FAD | cytosol | 1.3.3.6, 1.3.99.-, 1.3.99.13 | psyt:DSAG12_01122 | -

Genes: toc:Toce_0214, pdc:CDIF630_03291, pdc:CDIF630_03250, cdf:CD630_03340, cdf:CD630_10590, cdf:CD630_29700, cdc:CD196_2517, psyt:DSAG12_01122, acac:EYQ97_00785, fnu:FN1424, nth:Nther_1881, cdf:CD630_10540, ctc:CTC_01387, cdc:CD196_2070, pdc:CDIF630_00919, cdc:CD196_0934

Subsystem: Fatty Acid Degradation